Tryptophan metabolism in Bilophila wadsworthia 3_1_6
Subsystem of AGORA 1.03 Bilophila wadsworthia 3_1_6, a genome-scale metabolic model of Bilophila wadsworthia 3_1_6. It holds 9 reactions and 8 genes.

1. Acetyl Coenzyme A C-Acetyltransferase (ACACT1r), EC 2.3.1.9
   2 Acetyl-CoA <-> Acetoacetyl-CoA + CoA  (cytosol)
   Genes: 563192.3.peg.43 or 563192.3.peg.43

2. anthranilate synthase (ANS), EC 4.1.3.27
   chorismate + L-glutamine -> anthranilate + L-glutamate(1-) + H+ + pyruvate  (cytosol)
   Genes: 563192.3.peg.3541 and 563192.3.peg.3542

3. anthranilate phosphoribosyltransferase (ANPRT), EC 2.4.2.18
   anthranilate + 5-Phospho-alpha-D-ribose 1-diphosphate -> Diphosphate + N-(5-Phospho-D-ribosyl)anthranilate  (cytosol)
   Genes: 563192.3.peg.3541

4. phosphoribosylanthranilate isomerase (PRAI), EC 5.3.1.24
   N-(5-Phospho-D-ribosyl)anthranilate <-> 1-(2-Carboxyphenylamino)-1-deoxy-D-ribulose 5-phosphate  (cytosol)
   Genes: 563192.3.peg.3539

5. indole-3-glycerol-phosphate synthase (IGPS), EC 4.1.1.48
   1-(2-Carboxyphenylamino)-1-deoxy-D-ribulose 5-phosphate + H+ -> C-(3-Indolyl)-glycerol 3-phosphate + CO2 + H2O  (cytosol)
   Genes: 563192.3.peg.3540

6. tryptophan synthase (indoleglycerol phosphate) (TRPS1), EC 4.2.1.20
   C-(3-Indolyl)-glycerol 3-phosphate + L-serine -> Glyceraldehyde 3-phosphate + H2O + L-tryptophan  (cytosol)
   Genes: 563192.3.peg.2189 or (563192.3.peg.3537 and 563192.3.peg.3538)

7. tryptophan synthase (indoleglycerol phosphate) (TRPS3), EC 4.1.2.8, 4.2.1.20
   C-(3-Indolyl)-glycerol 3-phosphate -> Glyceraldehyde 3-phosphate + Indole  (cytosol)
   Genes: 563192.3.peg.2189 or (563192.3.peg.3537 and 563192.3.peg.3538)

8. tryptophan synthase (indole) (TRPS2), EC 4.2.1.122, 4.2.1.20
   Indole + L-serine -> H2O + L-tryptophan  (cytosol)
   Genes: 563192.3.peg.2189 or (563192.3.peg.3537 and 563192.3.peg.3538)

9. anthranilate synthase 2 (ANS2), EC 4.1.3.27
   chorismate + Ammonium -> anthranilate + H2O + H+ + pyruvate  (cytosol)
   Genes: 563192.3.peg.3541 and 563192.3.peg.3542